One subsystem of Lactobacillus antri DSM 16041 (Tjmoutinho/Lactobacillus), a genome-scale metabolic model of Limosilactobacillus antri DSM 16041: 3 reactions and 3 genes.
The model file names no subsystems; reactions are grouped by the subsystem or pathway that their identifiers have in BiGG, VMH, KEGG or MetaCyc, so a group may be only a fragment of its pathway.

reaction | equation | compartment | EC | gene rule | PMID
(R,R)-Butane-2,3-diol:NAD+ oxidoreductase | NAD + BDOH ⇌ NADH + H+ + ACTN | cytosol | 1.1.1.4 | 525309_._8_._peg_._233 or 525309_._8_._peg_._473 | -
(R)-Acetoin racemase | ACTN ⇌ (S)-Acetoin | cytosol | 5.1.2.4 | 525309_._8_._peg_._1476 | -
Acetoin:NAD+ oxidoreductase | NAD + ACTN ⇌ NADH + H+ + DTYL | cytosol | 1.1.1.-, 1.1.1.304, 1.1.1.5 | 525309_._8_._peg_._233 or 525309_._8_._peg_._473 | -

Subsystem: Butanoate metabolism